tRNA charging in an organism that the file does not name
Subsystem of halo_metacycmodel_60 (Halo-GEM), a genome-scale metabolic model of an organism that the file does not name. It holds 19 reactions and 20 genes.

reaction | equation | compartment | EC | gene rule | PMID
LYSINE--TRNA-LIGASE-RXN: lysinemdashtRNA ligase | ATP + L-lysine + LYS-tRNAs → AMP + Charged-LYS-tRNAs + diphosphate | system | 6.1.1.6 | g2419 | -
VALINE--TRNA-LIGASE-RXN: valinemdashtRNA ligase | ATP + L-valine + VAL-tRNAs → AMP + Charged-VAL-tRNAs + diphosphate | system | 6.1.1.9 | g2517 | -
HISTIDINE--TRNA-LIGASE-RXN: histidinemdashtRNA ligase | ATP + L-histidine + HIS-tRNAs → AMP + Charged-HIS-tRNAs + diphosphate | system | 6.1.1.21 | g2606 | -
THREONINE--TRNA-LIGASE-RXN: threoninemdashtRNA ligase | ATP + L-threonine + THR-tRNAs → AMP + Charged-THR-tRNAs + diphosphate | system | 6.1.1.3 | g3731 | -
GLURS-RXN: glutamatemdashtRNA ligase;glutamyl-tRNAGlu synthetase | ATP + L-glutamate + GLT-tRNAs → AMP + Charged-GLT-tRNAs + diphosphate | system | 6.1.1.17 | g3024 | -
METHIONINE--TRNA-LIGASE-RXN: methioninemdashtRNA ligase | ATP + ALA-tRNAs + L-methionine → AMP + Charged-MET-tRNAs + diphosphate | system | 6.1.1.10 | g0047 | -
ISOLEUCINE--TRNA-LIGASE-RXN: isoleucinemdashtRNA ligase | ATP + L-isoleucine + ILE-tRNAs → AMP + Charged-ILE-tRNAs + diphosphate | system | 6.1.1.5 | g1338 | -
TRYPTOPHAN--TRNA-LIGASE-RXN: tryptophanmdashtRNA ligase | ATP + L-tryptophan + TRP-tRNAs → AMP + Charged-TRP-tRNAs + diphosphate | system | 6.1.1.2 | g1330 | -
GLUTAMINE--TRNA-LIGASE-RXN: glutaminyl-tRNA synthetase;glutaminemdashtRNA ligase | ATP + L-glutamine + GLN-tRNAs → AMP + Charged-GLN-tRNAs + diphosphate | system | 6.1.1.18 | g3750 | -
ASPARTATE--TRNA-LIGASE-RXN: aspartyl-tRNAAsp synthetase;aspartatemdashtRNA ligase;aspartyl-tRNA synthetase | ASP-tRNAs + ATP + L-aspartate → AMP + Charged-ASP-tRNAs + diphosphate | system | 6.1.1.12 | g3897 | -
RXN-16165: methioninemdashtRNA ligase | ATP + ALA-tRNAs + L-methionine → AMP + L-methionyl-tRNA(fMet) + diphosphate | system | 6.1.1.10 | g0047 | -
ALANINE--TRNA-LIGASE-RXN: alaninemdashtRNA ligase | ALA-tRNAs + ATP + L-alanine → AMP + Charged-ALA-tRNAs + diphosphate | system | 6.1.1.7 | g2699 | -
PHENYLALANINE--TRNA-LIGASE-RXN: phenylalaninemdashtRNA ligase | ATP + L-phenylalanine + PHE-tRNAs → AMP + Charged-PHE-tRNAs + diphosphate | system | 6.1.1.20 | g3735 or g3736 | -
LEUCINE--TRNA-LIGASE-RXN: leucinemdashtRNA ligase | ATP + L-leucine + LEU-tRNAs → AMP + Charged-LEU-tRNAs + diphosphate | system | 6.1.1.4 | g3593 | -
TYROSINE--TRNA-LIGASE-RXN: tyrosinemdashtRNA ligase | ATP + L-tyrosine + TYR-tRNAs → AMP + Charged-TYR-tRNAs + diphosphate | system | 6.1.1.1 | g2322 | -
GLYCINE--TRNA-LIGASE-RXN: glycinemdashtRNA ligase | ATP + glycine + GLY-tRNAs → AMP + Charged-GLY-tRNAs + diphosphate | system | 6.1.1.14 | g1933 or g1934 | -
SERINE--TRNA-LIGASE-RXN: L-serine:tRNASer ligase (AMP-forming);seryl-tRNAser synthetase | ATP + L-serine + SER-tRNAs → AMP + Charged-SER-tRNAs + diphosphate | system | 6.1.1.11 | g3219 | -
CYSTEINE--TRNA-LIGASE-RXN: cysteinemdashtRNA ligase | ATP + L-cysteine + CYS-tRNAs → AMP + Charged-CYS-tRNAs + diphosphate | system | 6.1.1.16 | g3751 | -
PROLINE--TRNA-LIGASE-RXN: prolinemdashtRNA ligase | ATP + L-proline + PRO-tRNAs → AMP + Charged-PRO-tRNAs + diphosphate | system | 6.1.1.15 | g0182 | -